Organism: Saccharomyces cerevisiae S288C
Source: YMDB

Reactions of these enzymes among the pathway's metabolites
1. PA(10:0/10:0) + Hydrogen Ion + Cytidine triphosphate => Pyrophosphate + CDP-DG(10:0/10:0); enzyme: Phosphatidate cytidylyltransferase (CDS1), Phosphatidate cytidylyltransferase, mitochondrial (TAM41)
2. CDP-DG(10:0/10:0) + Glycerol 3-phosphate => PGP(10:0/10:0) + hydron + Cytidine monophosphate; enzyme: CDP-diacylglycerol--glycerol-3-phosphate 3-phosphatidyltransferase (PGS1)
3. PGP(10:0/10:0) + water => phosphate + PG(10:0/10:0); enzyme: Phosphatidylglycerophosphatase GEP4, mitochondrial (GEP4)
4. PG(10:0/10:0) + CDP-DG(18:1(9Z)/22:1(9Z)) => Cytidine monophosphate + Hydrogen Ion + CL(10:0/10:0/18:1(9Z)/22:1(9Z)); enzyme: Cardiolipin synthase (CRD1)
5. CL(10:0/10:0/18:1(9Z)/22:1(9Z)) => 1-MLCL(0:0/10:0/10:0/18:1(9Z)); enzyme: Cld1p (N1P9W4)
6. 2-MLCL(10:0/10:0/18:1(9Z)/0:0) => CL(10:0/10:0/18:1(9Z)/22:1(9Z)); enzyme: Taz1p (N1NWI7)

Proteins
Probable 1-acyl-sn-glycerol-3-phosphate acyltransferase (SLC1, YDL052C, P33333); Glycerol-3-phosphate O-acyltransferase 1 (GPT1, YBL011W, P32784); Glycerol-3-phosphate O-acyltransferase 2 (GPT2, YKR067W, P36148); Lysophospholipid acyltransferase (ALE1, YOR175C, Q08548); CDP-diacylglycerol--glycerol-3-phosphate 3-phosphatidyltransferase (PGS1, YCL004W, P25578); Phosphatidate cytidylyltransferase (CDS1, YBR029C, P38221); Cardiolipin synthase (CRD1, YDL142C, Q07560); Lipase 5 (TGL5, YOR081C, Q12043); Lipase 4 (TGL4, YKR089C, P36165); Phosphatidylglycerophosphatase GEP4, mitochondrial (GEP4, YHR100C, P38812); Taz1p (N1NWI7); Cld1p (N1P9W4); Mitochondrial distribution and morphology protein 35 (MDM35, YKL053C-A, O60200); Mitochondrial distribution and morphology protein 10 (MDM10, YAL010C, P18409); Maintenance of mitochondrial morphology protein 1 (MMM1, YLL006W, P41800); Mitochondrial distribution and morphology protein 34 (MDM34, YGL219C, P53083); Phosphatidate cytidylyltransferase, mitochondrial (TAM41, YGR046W, P53230); Protein UPS1, mitochondrial (UPS1, YLR193C, Q05776); Lysophosphatidic acid:oleoyl-CoA acyltransferase 1 (LOA1, YPR139C, Q06508); Mitochondrial distribution and morphology protein 12 (MDM12, YOL009C, Q92328)

Metabolites
Coenzyme A; Glycerol 3-phosphate; Pyrophosphate; LPA(16:0/0:0); Cytidine triphosphate; Palmityl-CoA; Dihydroxyacetone phosphate; Cytidine monophosphate; NADPH; NADP; hexadec-2-enoyl-CoA; palmitoyl-CoA; hydron; water; phosphate; PA(16:0/16:1(9Z)); CL(10:0/10:0/18:1(9Z)/22:1(9Z)); 1-MLCL(0:0/10:0/10:0/18:1(9Z)); 2-MLCL(10:0/10:0/18:1(9Z)/0:0); CDP-DG(10:0/10:0); CDP-DG(18:1(9Z)/22:1(9Z)); PA(10:0/10:0); Glycerone phosphate; PG(10:0/10:0); PGP(10:0/10:0)

Pathway: Cardiolipin Biosynthesis CL(10:0/10:0/18:1(9Z)/22:1(9Z)) (PW003610)